Phosphatidylcholine Biosynthesis PC(16:1(9Z)/18:2(9Z,12Z)) (SMP0070096, PW071112)

Organism: Mus musculus
Category: Metabolite Pathway / Metabolic
Propagated by homology from PW015211

Summary:
Phosphatidylcholines (PC) are a class of phospholipids that incorporate a phosphocholine headgroup into a diacylglycerol backbone. They are the most abundant phospholipid in eukaryotic cell membranes and has both structural and signalling roles. In eukaryotes, there exist two phosphatidylcholine biosynthesis pathways: the Kennedy pathway and the methylation pathway. The Kennedy pathway begins with the direct phosphorylation of free choline into phosphocholine followed by conversion into CDP-choline and subsequently phosphatidylcholine. It is the major synthesis route in animals. The methylation pathway involves the 3 successive methylations of phosphatidylethanolamine to form phosphatidylcholine. The first reaction of the Kennedy pathway involves the cytosol-localized enzyme choline/ethanolamine kinase catalyzing the conversion of choline into phosphocholine. Second, choline-phosphate cytidylyltransferase, localized to the endoplasmic reticulum membrane, catalyzes the conversion of phosphocholine to CDP-choline. Last, choline/ethanolaminephosphotransferase catalyzes phosphatidylcholine biosynthesis from CDP-choline. It requires either magnesium or manganese ions as cofactors. A parallel Kennedy pathway forms phosphatidylethanolamine from ethanolamine - the only difference being a different enzyme, ethanolamine-phosphate cytidylyltransferase, catalyzing the second step. Phosphatidylethanolamine is also synthesized from phosphatidylserine in the mitochondrial membrane by phosphatidylserine decarboxylase. Phosphatidylethanolamine funnels into the methylation pathway in which phosphatidylethanolamine N-methyltransferase (PEMT) then catalyzes three sequential N-methylation steps to convert phosphatidylethanolamine to phosphatidylcholine. PEMT uses S-adenosyl-L-methionine as a methyl donor.

Proteins:
Choline-phosphate cytidylyltransferase A (Pcyt1a, P49586); Ethanolamine-phosphate cytidylyltransferase (Pcyt2, Q922E4); Choline kinase alpha (Chka, O54804); Choline/ethanolaminephosphotransferase 1 (Cept1, Q8BGS7); Phosphatidylethanolamine N-methyltransferase (Pemt, Q61907); Phosphatidylserine decarboxylase proenzyme, mitochondrial (Pisd, Q8BSF4)

Metabolites:
Adenosine diphosphate; Adenosine triphosphate; CDP-Choline; CDP-Ethanolamine; Carbon dioxide; Choline; Cytidine monophosphate; Cytidine triphosphate; DG(16:1(9Z)/18:2(9Z,12Z)/0:0); Ethanolamine; Hydrogen Ion; O-Phosphoethanolamine; PC(16:1(9Z)/18:2(9Z,12Z)); PE(16:1(9Z)/18:2(9Z,12Z)); PE-NMe(16:1(9Z)/18:2(9Z,12Z)); PE-NMe2(16:1(9Z)/18:2(9Z,12Z)); PS(16:1(9Z)/18:2(9Z,12Z)); Phosphorylcholine; Pyrophosphate; S-Adenosylhomocysteine; S-Adenosylmethionine

Steps:
1. PS(16:1(9Z)/18:2(9Z,12Z)) => Carbon dioxide + PE(16:1(9Z)/18:2(9Z,12Z)); catalyst: Phosphatidylserine decarboxylase proenzyme, mitochondrial (Pisd)
2. Transport: PE(16:1(9Z)/18:2(9Z,12Z)) [Endoplasmic Reticulum Membrane] => PE(16:1(9Z)/18:2(9Z,12Z)) [Mitochondrial membrane]
3. Transport: PE(16:1(9Z)/18:2(9Z,12Z)) [Mitochondrial Inner Membrane] => PE(16:1(9Z)/18:2(9Z,12Z)) [Mitochondrial membrane]
4. PE(16:1(9Z)/18:2(9Z,12Z)) + S-Adenosylmethionine => S-Adenosylhomocysteine + PE-NMe(16:1(9Z)/18:2(9Z,12Z)); catalyst: Phosphatidylethanolamine N-methyltransferase (Pemt)
5. PE-NMe(16:1(9Z)/18:2(9Z,12Z)) + S-Adenosylmethionine => S-Adenosylhomocysteine + PE-NMe2(16:1(9Z)/18:2(9Z,12Z)); catalyst: Phosphatidylethanolamine N-methyltransferase (Pemt); EC 2.1.1.71
6. PE-NMe2(16:1(9Z)/18:2(9Z,12Z)) + S-Adenosylmethionine => S-Adenosylhomocysteine + PC(16:1(9Z)/18:2(9Z,12Z)); catalyst: Phosphatidylethanolamine N-methyltransferase (Pemt); EC 2.1.1.71
7. Transport: PC(16:1(9Z)/18:2(9Z,12Z)) [Endoplasmic Reticulum Membrane] => PC(16:1(9Z)/18:2(9Z,12Z)) [Mitochondrial membrane]
8. Ethanolamine + Adenosine triphosphate => Adenosine diphosphate + Hydrogen Ion + O-Phosphoethanolamine; catalyst: Choline kinase alpha (Chka); EC 2.7.1.82
9. Cytidine triphosphate + O-Phosphoethanolamine => CDP-Ethanolamine + Pyrophosphate; catalyst: Ethanolamine-phosphate cytidylyltransferase (Pcyt2); EC 2.7.7.14
10. CDP-Ethanolamine + DG(16:1(9Z)/18:2(9Z,12Z)/0:0) => Cytidine monophosphate + PE(16:1(9Z)/18:2(9Z,12Z)); catalyst: Choline/ethanolaminephosphotransferase 1 (Cept1)
11. Choline + Adenosine triphosphate => Adenosine diphosphate + Phosphorylcholine; catalyst: Choline kinase alpha (Chka)
12. Cytidine triphosphate + Phosphorylcholine => CDP-Choline + Pyrophosphate; catalyst: Choline-phosphate cytidylyltransferase A (Pcyt1a); EC 2.7.7.15
13. CDP-Choline + DG(16:1(9Z)/18:2(9Z,12Z)/0:0) => Cytidine monophosphate + PC(16:1(9Z)/18:2(9Z,12Z)) + Hydrogen Ion; catalyst: Choline/ethanolaminephosphotransferase 1 (Cept1)

References:
PMID 15489334, PMID 21183079, PMID 19468303, PMID 15161093, PMID 12693553